Sulfur cycle - Haemophilus influenzae R2866 (nontypeable)
KEGG pathway hiz01320
Organism: Haemophilus influenzae R2866 (nontypeable) (Prokaryotes > Bacteria > other Gammaproteobacteria > Haemophilus)
The steps and any description are KEGG's general ones. This genome's genes are matched to them by orthology.
Class: Pathway map

Reactions
Hydrogen sulfide => L-Cysteine. O-Acetyl-L-serine + Hydrogen sulfide <=> L-Cysteine + Acetate (R00897, EC 2.5.1.47). Catalysed by cysteine synthase: cysK (R2866_1297).

Modules complete in this genome
Cysteine biosynthesis, serine => cysteine (M00021)
